LPL_RA1 (Devlin-Moyer/macaw): Riboflavin metabolism
Organism: Lactiplantibacillus plantarum WCFS1
9 reactions and 15 genes.

1. GTP 7,8-8,9-dihydrolase (diphosphate-forming), EC 3.5.4.25
   3 H2O + GTP <=> Diphosphate + Formate + 2,5-Diamino-6-(5-phospho-D-ribosylamino)pyrimidin-4(3H)-one  (system)
   Genes: lp_1437

2. D-ribulose 5-phosphate formate-lyase (L-3,4-dihydroxybutan-2-one 4-phosphate-forming), EC 4.1.99.12
   D-Ribulose 5-phosphate <=> Formate + L-3,4-Dihydroxybutan-2-one 4-phosphate  (system)
   Genes: lp_1437

3. 5-amino-6-(D-ribitylamino)uracil butanedionetransferase, EC 2.5.1.78
   5-Amino-6-(1-D-ribitylamino)uracil + L-3,4-Dihydroxybutan-2-one 4-phosphate <=> 2 H2O + Orthophosphate + 6,7-Dimethyl-8-(D-ribityl)lumazine  (system)
   Genes: lp_1438

4. FMNH2:NAD+ oxidoreductase, EC 1.5.1.36, 1.5.1.39, 1.5.1.41, 1.5.1.42
   NAD+ + Reduced FMN <=> NADH + FMN + H+  (system)
   Genes: lp_0829

5. ATP:FMN adenylyltransferase, EC 2.7.7.2
   ATP + FMN <=> Diphosphate + FAD  (system)
   Genes: lp_2031 or lp_0850

6. riboflavin-5-phosphate phosphohydrolase, EC 3.1.3.2, 3.1.3.102
   H2O + FMN <=> Orthophosphate + Riboflavin  (system)
   Genes: lp_0395 or lp_2913 or lp_1876 or lp_0824

7. ATP:riboflavin 5'-phosphotransferase, EC 2.7.1.26
   ATP + Riboflavin <=> ADP + FMN  (system)
   Genes: lp_2031 or lp_0850

8. FMNH2:NADP+ oxidoreductase, EC 1.5.1.38, 1.5.1.39, 1.5.1.-
   NADP+ + Reduced FMN <=> NADPH + FMN + H+  (system)
   Genes: lp_0829

9. 5-amino-6-(5-phospho-D-ribitylamino)uracil phosphohydrolase, EC 3.1.3.104
   H2O + 5-Amino-6-(5'-phospho-D-ribitylamino)uracil <=> Orthophosphate + 5-Amino-6-(1-D-ribitylamino)uracil  (system)
   Genes: lp_0395 or lp_2913 or lp_1876 or lp_0824 or lp_1723 or lp_0805 or lp_0475 or lp_0397 or lp_3537 or lp_2759

Genes: lp_2031, lp_0850, lp_1437, lp_0395, lp_2913, lp_1876, lp_0824, lp_1438, lp_0829, lp_1723, lp_0805, lp_0475, lp_0397, lp_3537, lp_2759